AGORA2 Bacillus thuringiensis BMB171: Pyrimidine synthesis
Organism: Bacillus thuringiensis BMB171
21 reactions and 17 genes.

reaction | equation | compartment | EC | gene rule | PMID
Carbamoyl-Phosphate Synthase (Glutamine-Hydrolysing) | 2 ATP + L-glutamine + Water + Bicarbonate => 2 ADP + Carbamoyl phosphate + L-glutamate + 2 proton + hydrogenphosphate | cytosol | 6.3.5.5 | 714359.3.3808_1.peg or 714359.3.3809_4.peg | -
aspartate carbamoyltransferase | L-aspartate + Carbamoyl phosphate => N-Carbamoyl-L-aspartate + proton + hydrogenphosphate | cytosol | 2.1.3.2 | 714359.3.3811_5.peg | -
Dihydroorotase | (S)-dihydroorotate + Water <=> N-Carbamoyl-L-aspartate + proton | cytosol | 3.5.2.3 | 714359.3.3810_6.peg | -
CTP Synthase (Glutamine) | ATP + L-glutamine + Water + UTP => ADP + CTP + L-glutamate + 2 proton + hydrogenphosphate | cytosol | 6.3.4.2 | 714359.3.5275_19.peg | -
Orotidine-5-phosphate pyrophosphate phosphoribosyltransferase | Orotate + 5-Phospho-alpha-D-ribose 1-diphosphate => Orotidine 5-phosphate + Diphosphate | cytosol | 2.4.2.10 | 714359.3.3804_13.peg | -
Orotidine-5-Phosphate Decarboxylase | proton + Orotidine 5-phosphate => Carbon dioxide + UMP | cytosol | 4.1.1.23 | 714359.3.3805_14.peg | -
Uridine Kinase (ATP:Uridine) | ATP + Uridine => ADP + proton + UMP | cytosol | 2.7.1.213, 2.7.1.48 | BMB171_RS21845 or (BMB171_RS15130 or BMB171_RS14755) | -
cytidine kinase (dCTP:Cytidine) | Cytidine + dCTP => CMP + dCDP + proton | cytosol | 2.7.1.48 | BMB171_RS21845 | -
cytidine kinase (dUTP:Cytidine) | Cytidine + dUTP => CMP + dUDP + proton | cytosol | 2.7.1.48 | BMB171_RS21845 | -
cytidine kinase (dATP:Cytidine) | Cytidine + dATP => CMP + dADP + proton | cytosol | 2.7.1.48 | BMB171_RS21845 | -
cytidine kinase (dGTP:Cytidine) | Cytidine + dGTP => CMP + dGDP + proton | cytosol | 2.7.1.48 | BMB171_RS21845 | -
cytidine kinase (dTTP:Cytidine) | Cytidine + dTTP => CMP + dTDP + proton | cytosol | 2.7.1.48 | BMB171_RS21845 | -
uridine kinase (GTP:Uridine) | GTP + Uridine => GDP + proton + UMP | cytosol | 2.7.1.48 | BMB171_RS21845 or (BMB171_RS15130 or BMB171_RS14755) | -
uridine kinase (ITP:Uridine) | ITP(3-) + Uridine => proton + IDP(3-) + UMP | cytosol | 2.7.1.48 | BMB171_RS21845 or (BMB171_RS14755 or BMB171_RS15130) | -
uridine kinase (UTP:Uridine) | Uridine + UTP => proton + UDP + UMP | cytosol | 2.7.1.48 | BMB171_RS21845 | -
uridine kinase (dCTP:Uridine) | dCTP + Uridine => dCDP + proton + UMP | cytosol | 2.7.1.48 | BMB171_RS21845 | -
uridine kinase (dUTP:Uridine) | dUTP + Uridine => dUDP + proton + UMP | cytosol | 2.7.1.48 | BMB171_RS21845 | -
uridine kinase (dATP:Uridine) | dATP + Uridine => dADP + proton + UMP | cytosol | 2.7.1.48 | BMB171_RS21845 | -
uridine kinase (dGTP:Uridine) | dGTP + Uridine => dGDP + proton + UMP | cytosol | 2.7.1.48 | BMB171_RS21845 | -
uridine kinase (dTTP:Uridine) | dTTP + Uridine => dTDP + proton + UMP | cytosol | 2.7.1.48 | BMB171_RS21845 | -
yUMP synthetase | alpha-D-Ribose 5-phosphate + uracil <=> Water + Pseudouridine 5-phosphate | cytosol | 4.2.1.70 | ((BMB171_RS00810 or BMB171_RS22635 or BMB171_RS02460) and BMB171_RS18880) or (BMB171_RS07440 and BMB171_RS19300 and unknown gene and BMB171_RS23435 and unknown genes | -

Genes: 714359.3.3811_5.peg, 714359.3.3808_1.peg, 714359.3.3809_4.peg, 714359.3.5275_19.peg, 714359.3.3810_6.peg, 714359.3.3805_14.peg, 714359.3.3804_13.peg, BMB171_RS21845, BMB171_RS15130, BMB171_RS14755, BMB171_RS00810, BMB171_RS22635, BMB171_RS02460, BMB171_RS18880, BMB171_RS07440, BMB171_RS19300, BMB171_RS23435